A KEGG organism pathway
Organism: Novibacillus thermophilus (Prokaryotes > Bacteria > Bacilli > Novibacillus)
The steps and any description are KEGG's general ones. This genome's genes are matched to them by orthology.

Reaction sequence 1:
1. Acetyl-[acyl-carrier protein] + Malonyl-[acyl-carrier protein] => Acetoacetyl-[acp]. Acetyl-[acyl-carrier protein] + Malonyl-[acyl-carrier protein] <=> Acetoacetyl-[acp] + CO2 + Acyl-carrier protein (R04355, EC 2.3.1.179). Catalysed by 3-oxoacyl-[acyl-carrier-protein] synthase II: B0W44_07075.
2. Acetoacetyl-[acp] => (3R)-3-Hydroxybutanoyl-[acyl-carrier protein]. (3R)-3-Hydroxybutanoyl-[acyl-carrier protein] + NADP+ <=> Acetoacetyl-[acp] + NADPH + H+ (R04533, EC 1.1.1.100). Catalysed by 3-oxoacyl-[acyl-carrier protein] reductase: B0W44_07065, fabG (B0W44_08890), B0W44_11220, B0W44_14805.
3. (3R)-3-Hydroxybutanoyl-[acyl-carrier protein] => But-2-enoyl-[acyl-carrier protein]. (3R)-3-Hydroxybutanoyl-[acyl-carrier protein] <=> But-2-enoyl-[acyl-carrier protein] + H2O (R04428, EC 4.2.1.59). Catalysed by 3-hydroxyacyl-[acyl-carrier-protein] dehydratase: B0W44_16885.
4. But-2-enoyl-[acyl-carrier protein] => Butyryl-[acp]. Butyryl-[acp] + NAD+ <=> But-2-enoyl-[acyl-carrier protein] + NADH + H+ (R04429, EC 1.3.1.9). Catalysed by enoyl-[acyl-carrier protein] reductase I: B0W44_08485. Alternatively: Butyryl-[acp] + NADP+ <=> But-2-enoyl-[acyl-carrier protein] + NADPH + H+ (R04430, EC 1.3.1.10). Catalysed by enoyl-[acyl-carrier protein] reductase I: B0W44_08485.
5. Butyryl-[acp] + Malonyl-[acyl-carrier protein] => 3-Oxohexanoyl-[acp]. Butyryl-[acp] + Malonyl-[acyl-carrier protein] <=> 3-Oxohexanoyl-[acp] + CO2 + Acyl-carrier protein (R04952, EC 2.3.1.179). Catalysed by 3-oxoacyl-[acyl-carrier-protein] synthase II: B0W44_07075.
6. 3-Oxohexanoyl-[acp] => (3R)-3-Hydroxyhexanoyl-[acyl-carrier protein]. (3R)-3-Hydroxyhexanoyl-[acyl-carrier protein] + NADP+ <=> 3-Oxohexanoyl-[acp] + NADPH + H+ (R04953, EC 1.1.1.100). Catalysed by 3-oxoacyl-[acyl-carrier protein] reductase: B0W44_07065, fabG, B0W44_11220, B0W44_14805.
7. (3R)-3-Hydroxyhexanoyl-[acyl-carrier protein] => trans-Hex-2-enoyl-[acp]. (3R)-3-Hydroxyhexanoyl-[acyl-carrier protein] <=> trans-Hex-2-enoyl-[acp] + H2O (R04954, EC 4.2.1.59). Catalysed by 3-hydroxyacyl-[acyl-carrier-protein] dehydratase: B0W44_16885.
8. trans-Hex-2-enoyl-[acp] => Hexanoyl-[acp]. Hexanoyl-[acp] + NAD+ <=> trans-Hex-2-enoyl-[acp] + NADH + H+ (R04955, EC 1.3.1.9). Catalysed by enoyl-[acyl-carrier protein] reductase I: B0W44_08485. Alternatively: Hexanoyl-[acp] + NADP+ <=> trans-Hex-2-enoyl-[acp] + NADPH + H+ (R04956, EC 1.3.1.10). Catalysed by enoyl-[acyl-carrier protein] reductase I: B0W44_08485.
9. Hexanoyl-[acp] + Malonyl-[acyl-carrier protein] => 3-Oxooctanoyl-[acp]. Hexanoyl-[acp] + Malonyl-[acyl-carrier protein] <=> 3-Oxooctanoyl-[acp] + CO2 + Acyl-carrier protein (R04957, EC 2.3.1.179). Catalysed by 3-oxoacyl-[acyl-carrier-protein] synthase II: B0W44_07075.
10. 3-Oxooctanoyl-[acp] => (3R)-3-Hydroxyoctanoyl-[acyl-carrier protein]. (3R)-3-Hydroxyoctanoyl-[acyl-carrier protein] + NADP+ <=> 3-Oxooctanoyl-[acp] + NADPH + H+ (R04536, EC 1.1.1.100). Catalysed by 3-oxoacyl-[acyl-carrier protein] reductase: B0W44_07065, fabG, B0W44_11220, B0W44_14805.
11. (3R)-3-Hydroxyoctanoyl-[acyl-carrier protein] => trans-Oct-2-enoyl-[acp]. (3R)-3-Hydroxyoctanoyl-[acyl-carrier protein] <=> trans-Oct-2-enoyl-[acp] + H2O (R04537, EC 4.2.1.59). Catalysed by 3-hydroxyacyl-[acyl-carrier-protein] dehydratase: B0W44_16885.
12. trans-Oct-2-enoyl-[acp] => Octanoyl-[acp]. Octanoyl-[acp] + NAD+ <=> trans-Oct-2-enoyl-[acp] + NADH + H+ (R04958, EC 1.3.1.9). Catalysed by enoyl-[acyl-carrier protein] reductase I: B0W44_08485. Alternatively: Octanoyl-[acp] + NADP+ <=> trans-Oct-2-enoyl-[acp] + NADPH + H+ (R04959, EC 1.3.1.10). Catalysed by enoyl-[acyl-carrier protein] reductase I: B0W44_08485.
13. Octanoyl-[acp] + Malonyl-[acyl-carrier protein] => 3-Oxodecanoyl-[acp]. Octanoyl-[acp] + Malonyl-[acyl-carrier protein] <=> 3-Oxodecanoyl-[acp] + CO2 + Acyl-carrier protein (R04960, EC 2.3.1.179). Catalysed by 3-oxoacyl-[acyl-carrier-protein] synthase II: B0W44_07075.
14. 3-Oxodecanoyl-[acp] => (3R)-3-Hydroxydecanoyl-[acyl-carrier protein]. (3R)-3-Hydroxydecanoyl-[acyl-carrier protein] + NADP+ <=> 3-Oxodecanoyl-[acp] + NADPH (R04534, EC 1.1.1.100). Catalysed by 3-oxoacyl-[acyl-carrier protein] reductase: B0W44_07065, fabG, B0W44_11220, B0W44_14805.
15. (3R)-3-Hydroxydecanoyl-[acyl-carrier protein] => trans-Dec-2-enoyl-[acp]. (3R)-3-Hydroxydecanoyl-[acyl-carrier protein] <=> trans-Dec-2-enoyl-[acp] + H2O (R04535, EC 4.2.1.59). Catalysed by 3-hydroxyacyl-[acyl-carrier-protein] dehydratase: B0W44_16885.
16. trans-Dec-2-enoyl-[acp] => Decanoyl-[acp]. Decanoyl-[acp] + NAD+ <=> trans-Dec-2-enoyl-[acp] + NADH + H+ (R04961, EC 1.3.1.9). Catalysed by enoyl-[acyl-carrier protein] reductase I: B0W44_08485. Alternatively: Decanoyl-[acp] + NADP+ <=> trans-Dec-2-enoyl-[acp] + NADPH + H+ (R04962, EC 1.3.1.10). Catalysed by enoyl-[acyl-carrier protein] reductase I: B0W44_08485.
17. Decanoyl-[acp] + Malonyl-[acyl-carrier protein] => 3-Oxododecanoyl-[acp]. Decanoyl-[acp] + Malonyl-[acyl-carrier protein] <=> 3-Oxododecanoyl-[acp] + CO2 + Acyl-carrier protein (R04963, EC 2.3.1.179). Catalysed by 3-oxoacyl-[acyl-carrier-protein] synthase II: B0W44_07075.
18. 3-Oxododecanoyl-[acp] => (3R)-3-Hydroxydodecanoyl-[acyl-carrier protein]. (3R)-3-Hydroxydodecanoyl-[acyl-carrier protein] + NADP+ <=> 3-Oxododecanoyl-[acp] + NADPH + H+ (R04964, EC 1.1.1.100). Catalysed by 3-oxoacyl-[acyl-carrier protein] reductase: B0W44_07065, fabG, B0W44_11220, B0W44_14805.
19. (3R)-3-Hydroxydodecanoyl-[acyl-carrier protein] => trans-Dodec-2-enoyl-[acp]. (3R)-3-Hydroxydodecanoyl-[acyl-carrier protein] <=> trans-Dodec-2-enoyl-[acp] + H2O (R04965, EC 4.2.1.59). Catalysed by 3-hydroxyacyl-[acyl-carrier-protein] dehydratase: B0W44_16885.
20. trans-Dodec-2-enoyl-[acp] => Dodecanoyl-[acyl-carrier protein]. Dodecanoyl-[acyl-carrier protein] + NAD+ <=> trans-Dodec-2-enoyl-[acp] + NADH + H+ (R04724, EC 1.3.1.9). Catalysed by enoyl-[acyl-carrier protein] reductase I: B0W44_08485. Alternatively: Dodecanoyl-[acyl-carrier protein] + NADP+ <=> trans-Dodec-2-enoyl-[acp] + NADPH + H+ (R04725, EC 1.3.1.10). Catalysed by enoyl-[acyl-carrier protein] reductase I: B0W44_08485.
21. Dodecanoyl-[acyl-carrier protein] + Malonyl-[acyl-carrier protein] => 3-Oxotetradecanoyl-[acp]. Dodecanoyl-[acyl-carrier protein] + Malonyl-[acyl-carrier protein] <=> 3-Oxotetradecanoyl-[acp] + CO2 + Acyl-carrier protein (R04726, EC 2.3.1.179). Catalysed by 3-oxoacyl-[acyl-carrier-protein] synthase II: B0W44_07075.
22. 3-Oxotetradecanoyl-[acp] => (3R)-3-Hydroxytetradecanoyl-[acyl-carrier protein]. (3R)-3-Hydroxytetradecanoyl-[acyl-carrier protein] + NADP+ <=> 3-Oxotetradecanoyl-[acp] + NADPH + H+ (R04566, EC 1.1.1.100). Catalysed by 3-oxoacyl-[acyl-carrier protein] reductase: B0W44_07065, fabG, B0W44_11220, B0W44_14805.
23. (3R)-3-Hydroxytetradecanoyl-[acyl-carrier protein] => trans-Tetradec-2-enoyl-[acp]. (3R)-3-Hydroxytetradecanoyl-[acyl-carrier protein] <=> trans-Tetradec-2-enoyl-[acp] + H2O (R04568, EC 4.2.1.59). Catalysed by 3-hydroxyacyl-[acyl-carrier-protein] dehydratase: B0W44_16885.
24. trans-Tetradec-2-enoyl-[acp] => Tetradecanoyl-[acp]. Tetradecanoyl-[acp] + NAD+ <=> trans-Tetradec-2-enoyl-[acp] + NADH + H+ (R04966, EC 1.3.1.9). Catalysed by enoyl-[acyl-carrier protein] reductase I: B0W44_08485. Alternatively: Tetradecanoyl-[acp] + NADP+ <=> trans-Tetradec-2-enoyl-[acp] + NADPH + H+ (R04967, EC 1.3.1.10). Catalysed by enoyl-[acyl-carrier protein] reductase I: B0W44_08485.
25. Tetradecanoyl-[acp] + Malonyl-[acyl-carrier protein] => 3-Oxohexadecanoyl-[acp]. Tetradecanoyl-[acp] + Malonyl-[acyl-carrier protein] <=> 3-Oxohexadecanoyl-[acp] + CO2 + Acyl-carrier protein (R04968, EC 2.3.1.179). Catalysed by 3-oxoacyl-[acyl-carrier-protein] synthase II: B0W44_07075.
26. 3-Oxohexadecanoyl-[acp] => (3R)-3-Hydroxypalmitoyl-[acyl-carrier protein]. (3R)-3-Hydroxypalmitoyl-[acyl-carrier protein] + NADP+ <=> 3-Oxohexadecanoyl-[acp] + NADPH + H+ (R04543, EC 1.1.1.100). Catalysed by 3-oxoacyl-[acyl-carrier protein] reductase: B0W44_07065, fabG, B0W44_11220, B0W44_14805.
27. (3R)-3-Hydroxypalmitoyl-[acyl-carrier protein] => trans-Hexadec-2-enoyl-[acp]. (3R)-3-Hydroxypalmitoyl-[acyl-carrier protein] <=> trans-Hexadec-2-enoyl-[acp] + H2O (R04544, EC 4.2.1.59). Catalysed by 3-hydroxyacyl-[acyl-carrier-protein] dehydratase: B0W44_16885.
28. trans-Hexadec-2-enoyl-[acp] => Hexadecanoyl-[acp]. Hexadecanoyl-[acp] + NAD+ <=> trans-Hexadec-2-enoyl-[acp] + NADH + H+ (R04969, EC 1.3.1.9). Catalysed by enoyl-[acyl-carrier protein] reductase I: B0W44_08485. Alternatively: Hexadecanoyl-[acp] + NADP+ <=> trans-Hexadec-2-enoyl-[acp] + NADPH + H+ (R04970, EC 1.3.1.10). Catalysed by enoyl-[acyl-carrier protein] reductase I: B0W44_08485.

Reaction sequence 2 (genes listed for only part of it):
1. Acetyl-CoA => Malonyl-CoA. ATP + Acetyl-CoA + HCO3- <=> ADP + Orthophosphate + Malonyl-CoA (R00742, EC 6.4.1.2). Catalysed by acetyl-CoA carboxylase, biotin carboxylase subunit: B0W44_13310, B0W44_17435; acetyl-CoA carboxylase carboxyl transferase subunit alpha: B0W44_03805; acetyl-CoA carboxylase carboxyl transferase subunit beta: B0W44_03800; acetyl-CoA carboxylase biotin carboxyl carrier protein: B0W44_09680, B0W44_13305, B0W44_17440.
2. Malonyl-CoA => Malonyl-[acyl-carrier protein]. Malonyl-CoA + Acyl-carrier protein <=> CoA + Malonyl-[acyl-carrier protein] (R01626, EC 2.3.1.39). Catalysed by [acyl-carrier-protein] S-malonyltransferase: B0W44_07060.
3. From the substrate of step 1: Acetyl-CoA => Acetyl-[acyl-carrier protein]. Reaction R01624. No gene is listed for this step.
4. Acetyl-[acyl-carrier protein] + Malonyl-[acyl-carrier protein] => Acetoacetyl-[acp]. Reaction R04355 (B0W44_07075), as in step 1 of reaction sequence 1.
  Alternative to steps 3-4: Acetyl-CoA + Malonyl-[acyl-carrier protein] => Acetoacetyl-[acp]. Acetyl-CoA + Malonyl-[acyl-carrier protein] <=> Acetoacetyl-[acp] + CoA + CO2 (R10707, EC 2.3.1.180). Catalysed by 3-oxoacyl-[acyl-carrier-protein] synthase III: B0W44_07055.

Further reactions:
  trans-Hexadec-2-enoyl-CoA <=> (S)-3-Hydroxyhexadecanoyl-CoA. (S)-3-Hydroxyhexadecanoyl-CoA <=> trans-Hexadec-2-enoyl-CoA + H2O (R04738, EC 4.2.1.17). Catalysed by enoyl-CoA hydratase: B0W44_03180.
  (S)-3-Hydroxyhexadecanoyl-CoA <=> 3-Oxopalmitoyl-CoA. (S)-3-Hydroxyhexadecanoyl-CoA + NAD+ <=> 3-Oxopalmitoyl-CoA + NADH + H+ (R04737, EC 1.1.1.35). Catalysed by 3-hydroxyacyl-CoA dehydrogenase: B0W44_08495.
  trans-Tetradec-2-enoyl-CoA <=> (S)-3-Hydroxytetradecanoyl-CoA. (S)-3-Hydroxytetradecanoyl-CoA <=> trans-Tetradec-2-enoyl-CoA + H2O (R04740, EC 4.2.1.17). Catalysed by enoyl-CoA hydratase: B0W44_03180.
  (S)-3-Hydroxytetradecanoyl-CoA <=> 3-Oxotetradecanoyl-CoA. (S)-3-Hydroxytetradecanoyl-CoA + NAD+ <=> 3-Oxotetradecanoyl-CoA + NADH (R04739, EC 1.1.1.35). Catalysed by 3-hydroxyacyl-CoA dehydrogenase: B0W44_08495.
  2-trans-Dodecenoyl-CoA <=> (S)-3-Hydroxydodecanoyl-CoA. (S)-3-Hydroxydodecanoyl-CoA <=> 2-trans-Dodecenoyl-CoA + H2O (R04170, EC 4.2.1.17). Catalysed by enoyl-CoA hydratase: B0W44_03180.
  (S)-3-Hydroxydodecanoyl-CoA <=> 3-Oxododecanoyl-CoA. (S)-3-Hydroxydodecanoyl-CoA + NAD+ <=> 3-Oxododecanoyl-CoA + NADH + H+ (R04741, EC 1.1.1.35). Catalysed by 3-hydroxyacyl-CoA dehydrogenase: B0W44_08495.
  trans-Dec-2-enoyl-CoA <=> (S)-Hydroxydecanoyl-CoA. (S)-Hydroxydecanoyl-CoA <=> trans-Dec-2-enoyl-CoA + H2O (R04744, EC 4.2.1.17). Catalysed by enoyl-CoA hydratase: B0W44_03180.
  (S)-Hydroxydecanoyl-CoA <=> 3-Oxodecanoyl-CoA. (S)-Hydroxydecanoyl-CoA + NAD+ <=> 3-Oxodecanoyl-CoA + NADH + H+ (R04743, EC 1.1.1.35). Catalysed by 3-hydroxyacyl-CoA dehydrogenase: B0W44_08495.
  trans-Oct-2-enoyl-CoA <=> (S)-3-Hydroxyoctanoyl-CoA. (S)-3-Hydroxyoctanoyl-CoA <=> trans-Oct-2-enoyl-CoA + H2O (R04746, EC 4.2.1.17). Catalysed by enoyl-CoA hydratase: B0W44_03180.
  (S)-3-Hydroxyoctanoyl-CoA <=> 3-Oxooctanoyl-CoA. (S)-3-Hydroxyoctanoyl-CoA + NAD+ <=> 3-Oxooctanoyl-CoA + NADH + H+ (R04745, EC 1.1.1.35). Catalysed by 3-hydroxyacyl-CoA dehydrogenase: B0W44_08495.
  Hexanoyl-CoA => trans-Hex-2-enoyl-CoA. Hexanoyl-CoA + FAD <=> trans-Hex-2-enoyl-CoA + FADH2 (R04751, EC 1.3.8.1). Catalysed by butyryl-CoA dehydrogenase: B0W44_17175.
  (S)-Hydroxyhexanoyl-CoA <=> 3-Oxohexanoyl-CoA. (S)-Hydroxyhexanoyl-CoA + NAD+ <=> 3-Oxohexanoyl-CoA + NADH + H+ (R04748, EC 1.1.1.35). Catalysed by 3-hydroxyacyl-CoA dehydrogenase: B0W44_08495.
  3-Oxohexanoyl-CoA <=> Butanoyl-CoA + Acetyl-CoA. Acetyl-CoA + Butanoyl-CoA <=> CoA + 3-Oxohexanoyl-CoA (R01177, EC 2.3.1.9). Catalysed by acetyl-CoA C-acetyltransferase: B0W44_11695, B0W44_16670, B0W44_17190.
  Butanoyl-CoA <=> Crotonoyl-CoA. Butanoyl-CoA + FAD <=> FADH2 + Crotonoyl-CoA (R01175, EC 1.3.8.1). Catalysed by butyryl-CoA dehydrogenase: B0W44_17175.
  Crotonoyl-CoA <=> (S)-3-Hydroxybutanoyl-CoA. (S)-3-Hydroxybutanoyl-CoA <=> Crotonoyl-CoA + H2O (R03026, EC 4.2.1.17). Catalysed by enoyl-CoA hydratase: B0W44_03180.
  (S)-3-Hydroxybutanoyl-CoA <=> Acetoacetyl-CoA. (S)-3-Hydroxybutanoyl-CoA + NAD+ <=> Acetoacetyl-CoA + NADH + H+ (R01975, EC 1.1.1.35). Catalysed by 3-hydroxyacyl-CoA dehydrogenase: B0W44_08495.
  Acetoacetyl-CoA <=> Acetyl-CoA. 2 Acetyl-CoA <=> CoA + Acetoacetyl-CoA (R00238, EC 2.3.1.9). Catalysed by acetyl-CoA C-acetyltransferase: B0W44_11695, B0W44_16670, B0W44_17190.
  Hexadecanoic acid => Palmitoyl-CoA. ATP + Hexadecanoic acid + CoA <=> AMP + Palmitoyl-CoA + Diphosphate (R01280, EC 6.2.1.3). Catalysed by long-chain-fatty-acid---CoA ligase: B0W44_03170.
  Hexadecanoyl-[acp] => 3-Oxostearoyl-[acp]. Hexadecanoyl-[acp] + Malonyl-[acyl-carrier protein] <=> 3-Oxostearoyl-[acp] + Acyl-carrier protein + CO2 (R07762, EC 2.3.1.179). Catalysed by 3-oxoacyl-[acyl-carrier-protein] synthase II: B0W44_07075.
  3-Oxostearoyl-[acp] => (3R)-3-Hydroxyoctadecanoyl-[acyl-carrier protein]. 3-Oxostearoyl-[acp] + NADPH + H+ <=> (3R)-3-Hydroxyoctadecanoyl-[acyl-carrier protein] + NADP+ (R07763, EC 1.1.1.100). Catalysed by 3-oxoacyl-[acyl-carrier protein] reductase: B0W44_07065, fabG, B0W44_11220, B0W44_14805.
  (3R)-3-Hydroxyoctadecanoyl-[acyl-carrier protein] => (2E)-Octadecenoyl-[acp]. (3R)-3-Hydroxyoctadecanoyl-[acyl-carrier protein] <=> (2E)-Octadecenoyl-[acp] + H2O (R07764, EC 2.3.1.-, 4.2.1.-). Catalysed by 3-hydroxyacyl-[acyl-carrier-protein] dehydratase: B0W44_16885.
  (2E)-Octadecenoyl-[acp] => Octadecanoyl-[acyl-carrier protein]. (2E)-Octadecenoyl-[acp] + NADH + H+ <=> Octadecanoyl-[acyl-carrier protein] + NAD+ (R07765, EC 1.3.1.9). Catalysed by enoyl-[acyl-carrier protein] reductase I: B0W44_08485.

The pathway described above: Fatty acid metabolism - Novibacillus thermophilus
KEGG pathway ntr01212
Class: Pathway map

Modules complete in this genome:
  beta-Oxidation, acyl-CoA synthesis (M00086)
  Fatty acid biosynthesis, initiation (M00082)
  Fatty acid biosynthesis, elongation (M00083)
